Phosphotransferase system (PTS) - Chlamydia psittaci MN
KEGG pathway cpsi02060
Organism: Chlamydia psittaci MN (Prokaryotes > Bacteria > Chlamydiota > Chlamydia)
Derived from the reference map by orthology, which does not show that the pathway is active here.
Class: Environmental Information Processing > Membrane transport

[Interactions and regulation (reference wiring, genes placed by orthology)]
* ptsP activates B599_0360 [ptsH] by phosphorylation.

[Genes]
* B599_0360: phosphocarrier protein HPr [K02784]
* ptsP (B599_0361): phosphoenolpyruvate-protein phosphotransferase [K08483; EC 2.7.3.9]
